Histidine metabolism in an organism or community that the file does not name
Subsystem of Vibrionaceae_NWS_MAG_00017_testmultiplegenomes (TheMEMOLab/SalmonMicrobialGenomeAtlas_SMGA), a genome-scale metabolic model of an organism or community that the file does not name. It holds 10 reactions and 9 genes.

1. ATP phosphoribosyltransferase, EC 2.4.2.17
   ATP + 5-Phospho-alpha-D-ribose 1-diphosphate -> Diphosphate + 1-(5-Phosphoribosyl)-ATP  (cytosol)
   Genes: Vibrionaceae_NWS_MAG_00017__testmultiplegenomes.RAST.CDS.2668

2. phosphoribosyl-ATP pyrophosphatase, EC 3.6.1.31
   Water + 1-(5-Phosphoribosyl)-ATP -> proton + Diphosphate + 1-(5-Phosphoribosyl)-AMP  (cytosol)
   Genes: Vibrionaceae_NWS_MAG_00017__testmultiplegenomes.RAST.CDS.3125

3. phosphoribosyl-AMP cyclohydrolase, EC 3.5.4.19
   Water + 1-(5-Phosphoribosyl)-AMP -> 1-(5-Phosphoribosyl)-5-[(5-phosphoribosylamino)methylideneamino]imidazole-4-carboxamide  (cytosol)
   Genes: Vibrionaceae_NWS_MAG_00017__testmultiplegenomes.RAST.CDS.3125

4. 1-(5-phosphoribosyl)-5-[(5-phosphoribosylamino)methylideneamino)imidazole-4-carboxamide isomerase, EC 5.3.1.16
   1-(5-Phosphoribosyl)-5-[(5-phosphoribosylamino)methylideneamino]imidazole-4-carboxamide <-> 5-[(5-phospho-1-deoxyribulos-1-ylamino)methylideneamino]-1-(5-phosphoribosyl)imidazole-4-carboxamide  (cytosol)
   Genes: Vibrionaceae_NWS_MAG_00017__testmultiplegenomes.RAST.CDS.3127

5. Imidazole-glycerol-3-phosphate synthase, EC 2.4.2.-, 4.1.3.-, 4.3.2.
   L-glutamine + 5-[(5-phospho-1-deoxyribulos-1-ylamino)methylideneamino]-1-(5-phosphoribosyl)imidazole-4-carboxamide -> 5-Amino-1-(5-Phospho-D-ribosyl)imidazole-4-carboxamide + D-erythro-1-(Imidazol-4-yl)glycerol 3-phosphate + L-glutamate + proton  (cytosol)
   Genes: (Vibrionaceae_NWS_MAG_00017__testmultiplegenomes.RAST.CDS.3128 or Vibrionaceae_NWS_MAG_00017__testmultiplegenomes.RAST.CDS.2672) or Vibrionaceae_NWS_MAG_00017__testmultiplegenomes.RAST.CDS.3126

6. imidazoleglycerol-phosphate dehydratase, EC 4.2.1.19
   D-erythro-1-(Imidazol-4-yl)glycerol 3-phosphate -> Water + 3-(Imidazol-4-yl)-2-oxopropyl phosphate  (cytosol)
   Genes: Vibrionaceae_NWS_MAG_00017__testmultiplegenomes.RAST.CDS.2671

7. Histidinol-phosphate aminotransferase (EC 2.6.1.9)
   2-Oxoglutarate + L-Histidinol phosphate <-> L-glutamate + 3-(Imidazol-4-yl)-2-oxopropyl phosphate  (cytosol)
   Genes: Vibrionaceae_NWS_MAG_00017__testmultiplegenomes.RAST.CDS.2670

8. histidinol-phosphatase, EC 3.1.3.15
   Water + L-Histidinol phosphate -> L-Histidinol + hydrogenphosphate  (cytosol)
   Genes: Vibrionaceae_NWS_MAG_00017__testmultiplegenomes.RAST.CDS.2671

9. L-histidinol:NAD+ oxidoreductase
   L-Histidinol + Nicotinamide adenine dinucleotide <-> proton + L-Histidinal + Nicotinamide adenine dinucleotide - reduced  (cytosol)
   Genes: Vibrionaceae_NWS_MAG_00017__testmultiplegenomes.RAST.CDS.2669

10. L-histidinal:NAD+ oxidoreductase
   Water + L-Histidinal + Nicotinamide adenine dinucleotide -> 2 proton + L-histidine + Nicotinamide adenine dinucleotide - reduced  (cytosol)
   Genes: Vibrionaceae_NWS_MAG_00017__testmultiplegenomes.RAST.CDS.2669

Genes: Vibrionaceae_NWS_MAG_00017__testmultiplegenomes.RAST.CDS.2668, Vibrionaceae_NWS_MAG_00017__testmultiplegenomes.RAST.CDS.2669, Vibrionaceae_NWS_MAG_00017__testmultiplegenomes.RAST.CDS.2671, Vibrionaceae_NWS_MAG_00017__testmultiplegenomes.RAST.CDS.2670, Vibrionaceae_NWS_MAG_00017__testmultiplegenomes.RAST.CDS.3128, Vibrionaceae_NWS_MAG_00017__testmultiplegenomes.RAST.CDS.2672, Vibrionaceae_NWS_MAG_00017__testmultiplegenomes.RAST.CDS.3126, Vibrionaceae_NWS_MAG_00017__testmultiplegenomes.RAST.CDS.3125, Vibrionaceae_NWS_MAG_00017__testmultiplegenomes.RAST.CDS.3127